One subsystem of AGORA2 Bacillus cereus HuA2 4, a genome-scale metabolic model of Bacillus cereus HuA2 4, version 2.01: 10 reactions and 11 genes.

1. Erythrose 4-phosphate dehydrogenase, EC 1.2.1.72
   D-Erythrose 4-phosphate + H2O + NAD+ <=> 4-Phospho-D-erythronate + 2 H+ + NADH  (cytosol)
   Genes: 1053203.3.4971.peg
   MetaNetX MNXR1822

2. Erythronate 4-phosphate (4per) dehydrogenase, EC 1.1.1.290
   4-Phospho-D-erythronate + NAD+ <=> H+ + NADH + 2-Oxo-3-hydroxy-4-phosphobutanoate  (cytosol)
   Genes: 1053203.3.3067_4.peg
   MetaNetX MNXR4160

3. O-Phospho-4-hydroxy-L-threonine:2-oxoglutarate aminotransferase, EC 2.6.1.52
   L-glutamate + 2-Oxo-3-hydroxy-4-phosphobutanoate <=> 2-Oxoglutarate + O-Phospho-4-hydroxy-L-threonine  (cytosol)
   Genes: 1053203.3.3068.peg
   MetaNetX MNXR32039

4. 4-Hydroxy-L-threonine synthase, EC 4.2.3.1
   H2O + O-Phospho-4-hydroxy-L-threonine => 4-Hydroxy-L-threonine + phosphate  (cytosol)
   Genes: IG7_RS08860 or WP_002141356.1
   MetaNetX MNXR239

5. Pyridoxine biosynthesis glutamine amidotransferase, EC 2.4.2.-
   Glyceraldehyde 3-phosphate + L-glutamine + D-ribulose 5-phosphate(2-) => L-glutamate + 3 H2O + H+ + phosphate + Pyridoxal 5-phosphate  (cytosol)
   Genes: IG7_RS26040 or IG7_RS26035
   MetaNetX MNXR79873

6. Pyridoxamine Kinase, EC 2.7.1.35
   ATP + Pyridoxamine => ADP + H+ + Pyridoxamine 5-phosphate  (cytosol)
   Genes: IG7_RS08865 or WP_002141357.1
   Rhea 25107; KEGG R02493; MetaNetX MNXR103357

7. Pyridoxamine 5-Phosphate Oxidase, EC 1.4.3.5
   H2O + O2 + Pyridoxamine 5-phosphate => Hydrogen peroxide + Ammonium + Pyridoxal 5-phosphate  (cytosol)
   Genes: IG7_RS21990
   MetaNetX MNXR84084

8. Pyridoxal Kinase, EC 2.7.1.35
   ATP + Pyridoxal => ADP + H+ + Pyridoxal 5-phosphate  (cytosol)
   Genes: 1053203.3.5261_12.peg
   Rhea 10227; KEGG R00174; MetaNetX MNXR103361

9. Pyridoxine Kinase, EC 2.7.1.35
   ATP + Pyridoxine => ADP + H+ + Pyridoxine 5-phosphate  (cytosol)
   Genes: WP_002141357.1 or IG7_RS08865
   Rhea 25111; KEGG R01909; MetaNetX MNXR103362

10. pyridoxine 5-phosphate oxidase (anaerboic, EC 1.4.3.5
   NAD+ + Pyridoxine 5-phosphate => H+ + NADH + Pyridoxal 5-phosphate  (cytosol)

Subsystem: Vitamin B6 metabolism